Rectum.out.p_ctg.gfa.seq.fa.len.linear.fa.bin.1282 (ParkinsonLab/ChickenGIT_modeling): thioredoxin pathway
Organism: an organism or community that the file does not name
3 reactions and 1 gene.
The model file names no subsystems; reactions are grouped by the subsystem or pathway that their identifiers have in BiGG, VMH, KEGG or MetaCyc, so a group may be only a fragment of its pathway.

reaction | equation | compartment | EC | gene rule | PMID
NADPH:oxidized-thioredoxin oxidoreductase | H+ + NADPH + trdox → NADP + trdrd | cytosol | 1.8.1.9, 1.6.4.5 | Rectum_out_p_ctg_gfa_seq_fa_len_linear_f_857458_856580 | -
L-cysteine,glutathione:NADP+ oxidoreductase (disulfide-forming) | NADPH + S-Glutathionyl-L-cysteine → NADP + GSH + L-Cysteine | cytosol | 1.8.1.9, 1.6.4.5 | Rectum_out_p_ctg_gfa_seq_fa_len_linear_f_857458_856580 | -
methaneselenol:NADP+ oxidoreductase | 2 H+ + 2 NADPH + Methylselenic acid → 2 H2O + 2 NADP + Methaneselenol | cytosol | 1.8.1.9, 1.6.4.5 | Rectum_out_p_ctg_gfa_seq_fa_len_linear_f_857458_856580 | -